Path2Models BMID000000141024: Glycerophospholipid metabolism
Organism: Streptococcus pneumoniae (strain Taiwan19F-14)
19 reactions and 20 genes.
The model assigns no subsystems; reactions are grouped by the KEGG pathway of their KEGG reaction, so a group may be only a fragment of its pathway. Arrows are two-way because the pipeline did not curate directions.

1. sn-Glycero-3-phosphoethanolamine glycerophosphohydrolase (MNXR2803_i), EC 3.1.4.2, 3.1.4.46
   H2O + sn-glycero-3-phosphoethanolamine zwitterion <=> H(+) + ethanolamine + sn-glycerol 3-phosphate(2-)  (intracellular)
   Genes: SPT_1210 or SPT_1878

2. acyl-CoA:sn-glycerol-3-phosphate 1-O-acyltransferase (MNXR6027_i), EC 2.3.1.15
   CoA + 1-acyl-sn-glycerol 3-phosphate <=> acyl-CoA + sn-glycerol 3-phosphate(2-)  (intracellular)
   Genes: SPT_0075 or SPT_1352 or MetaCyc_GI07_75_MONOMER or MetaCyc_GI07_1317_MONOMER

3. acyl-CoA:1-acyl-sn-glycerol-3-phosphate 2-O-acyltransferase (MNXR7806_i), EC 2.3.1.51
   a 1,2-diacylglycerol-3-phosphate + CoA <=> 1-acyl-sn-glycerol 3-phosphate + acyl-CoA  (intracellular)
   Genes: SPT_1563

4. sn-Glycerol-3-phosphate:oxygen 2-oxidoreductase (MNXR14674_i), EC 1.1.3.21
   dioxygen + sn-glycerol 3-phosphate(2-) <=> hydrogen peroxide + glycerone phosphate  (intracellular)
   Genes: SPT_2200 or MetaCyc_GI07_2144_MONOMER

5. sn-Glycerol-3-phosphate:NAD+ 2-oxidoreductase (MNXR2438_i), EC 1.1.1.261, 1.1.1.8, 1.1.1.94
   H(+) + NADH(2-) + glycerone phosphate <=> sn-glycerol 3-phosphate(2-) + NAD(+)  (intracellular)
   Genes: SPT_2101

6. sn-Glycerol-3-phosphate:NADP+ 2-oxidoreductase (MNXR2439_i), EC 1.1.1.261, 1.1.1.94
   H(+) + NADPH + glycerone phosphate <=> NADP(+) + sn-glycerol 3-phosphate(2-)  (intracellular)
   Genes: SPT_2101 or MetaCyc_GI07_2047_MONOMER

7. sn-Glycero-3-phosphocholine glycerophosphohydrolase (MNXR2802_i), EC 3.1.4.2, 3.1.4.46
   H2O + L-alpha-glycerophosphocholine <=> H(+) + sn-glycerol 3-phosphate(2-) + choline  (intracellular)
   Genes: SPT_1210 or SPT_1878

8. ATP:choline phosphotransferase (MNXR1153_i), EC 2.7.1.32
   H(+) + choline phosphate + ADP <=> ATP + choline  (intracellular)
   Genes: MetaCyc_GI07_936_MONOMER

9. CDP-diacylglycerol:sn-glycerol-3-phosphate 3-phosphatidyltransferase (MNXR1099_i), EC 2.7.8.5
   H(+) + CMP + 3-(3-sn-phosphatidyl)-sn-glycerol 1-phosphate <=> a CDP-diacylglycerol + sn-glycerol 3-phosphate(2-)  (intracellular)
   Genes: SPT_2240 or MetaCyc_GI07_2184_MONOMER

10. CTP:phosphatidate cytidyltransferase (MNXR5890_i), EC 2.7.7.41
   H(+) + diphosphate(3-) + a CDP-diacylglycerol <=> H(+) + a 1,2-diacylglycerol-3-phosphate + CTP(3-)  (intracellular)
   Genes: SPT_0309 or MetaCyc_GI07_304_MONOMER

11. ATP:1,2-diacylglycerol 3-phosphotransferase (MNXR1417_i), EC 2.7.1.107
   H(+) + a 1,2-diacylglycerol-3-phosphate + ADP <=> ATP + 1,2-diacyl-sn-glycerol  (intracellular)
   Genes: SPT_1235 or MetaCyc_GI07_1202_MONOMER

12. 1,2-diacyl-sn-glycerol 3-phosphate phosphohydrolase (MNXR4097_i), EC 3.1.3.4, 3.1.3.81
   1,2-diacyl-sn-glycerol + phosphate <=> a 1,2-diacylglycerol-3-phosphate + H2O  (intracellular)
   Genes: SPT_1235

13. CTP:1,2-diacyl-sn-glycerol 3-phosphotransferase (MNXR61271_i), EC 2.7.1.174
   H(+) + a 1,2-diacylglycerol-3-phosphate + CDP <=> 1,2-diacyl-sn-glycerol + CTP(3-)  (intracellular)
   Genes: SPT_1235

14. CDP-choline:1,2-diacyl-sn-glycerol cholinephosphotransferase (MNXR25388_i), EC 2.7.8.2
   H(+) + a 1,2-diacyl-sn-glycero-3-phosphocholine + CMP <=> CDP-choline(1-) + 1,2-diacyl-sn-glycerol  (intracellular)

15. CTP:choline-phosphate cytidylyltransferase (MNXR1143_i), EC 2.7.7.15
   H(+) + choline phosphate + CTP(3-) <=> H(+) + diphosphate(3-) + CDP-choline(1-)  (intracellular)

16. CTP:sn-glycerol-3-phosphate cytidylyltransferase (MNXR2434_i), EC 2.7.7.39
   H(+) + diphosphate(3-) + CDP-glycerol(2-) <=> H(+) + CTP(3-) + sn-glycerol 3-phosphate(2-)  (intracellular)

17. CDP-diacylglycerol:phosphatidylglycerol 3-phosphatidyltransferase (MNXR59314_i), EC 2.7.8.-, 2.7.8.5
   H(+) + CMP + a cardiolipin <=> a CDP-diacylglycerol + sn-glycerol 3-phosphate(2-)  (intracellular)
   Genes: SPT_0247 or MetaCyc_GI07_244_MONOMER

18. R07390 (MNXR56282_i), EC 2.7.8.-
   alditol + a cardiolipin <=> 2 sn-glycerol 3-phosphate(2-)  (intracellular)
   Genes: SPT_0247 or MetaCyc_GI07_244_MONOMER

19. Phosphatidylglycerophosphate phosphohydrolase (MNXR56093_i), EC 3.1.3.27
   H2O + 3-(3-sn-phosphatidyl)-sn-glycerol 1-phosphate <=> sn-glycerol 3-phosphate(2-) + phosphate  (intracellular)